# Folate transport and metabolism - Xanthomonas sp. CFBP 8443
KEGG pathway xaf04981
Organism: Xanthomonas sp. CFBP 8443 (Prokaryotes > Bacteria > other Gammaproteobacteria > Xanthomonas)
The steps and any description are KEGG's general ones. This genome's genes are matched to them by orthology.
Only part of this genome's gene assignments is listed here.
Class: Organismal Systems > Digestive system

Genes:
* NUG20_04440: serine hydroxymethyltransferase [K00600; EC 2.1.2.1]
